One subsystem of bin26.mdl (vicru93/Community-scale-metabolic-modelling-in-AD), a genome-scale metabolic model of an organism or community that the file does not name: 3 reactions and 5 genes.
The model file names no subsystems; reactions are grouped by the subsystem or pathway that their identifiers have in BiGG, VMH, KEGG or MetaCyc, so a group may be only a fragment of its pathway.

1. 2-amino-4-hydroxy-6-hydroxymethyl-7,8-dihydropteridine-diphosphate:4-aminobenzoate 2-amino-4-hydroxydihydropteridine-6-methenyltransferase, EC 2.5.1.15
   ABEE + 2-Amino-4-hydroxy-6-hydroxymethyl-7-8-dihydropteridinediphosphate → PPi + H+ + Dihydropteroate  (cytosol)
   Genes: bin26.fa_assembly.RAST.CDS.3177 and bin26.fa_assembly.RAST.CDS.3177_mRNA and bin26.fa_assembly.RAST.CDS.2377
   Rhea 19950, 19952; KEGG R03067; MetaNetX MNXR138353, MNXR140085

2. 2-amino-4-hydroxy-6-hydroxymethyl-7,8-dihydropteridine:4-aminobenzoate 2-amino-4-hydroxydihydropteridine-6-methenyltransferase, EC 2.5.1.15
   ABEE + 6-hydroxymethyl dihydropterin ⇌ H2O + Dihydropteroate  (cytosol)
   Genes: bin26.fa_assembly.RAST.CDS.3177 and bin26.fa_assembly.RAST.CDS.3177_mRNA and bin26.fa_assembly.RAST.CDS.2377
   Rhea 30890; KEGG R03066; MetaNetX MNXR139168, MNXR140386

3. 7-carboxy-7-carbaguanine:ammonia ligase (ADP-forming), EC 6.3.4.20
   ATP + NH3 + 2-amino-4-oxo-4,7-dihydro-3H-pyrrolo[2,3-d]pyrimidine-5-carboxylate → H2O + ADP + Phosphate + H+ + 7-Cyano-7-deazaguanine  (cytosol)
   Genes: bin26.fa_assembly.RAST.CDS.444_mRNA and bin26.fa_assembly.RAST.CDS.444
   Rhea 27983; KEGG R09978; MetaNetX MNXR96492

Genes: bin26.fa_assembly.RAST.CDS.3177, bin26.fa_assembly.RAST.CDS.3177_mRNA, bin26.fa_assembly.RAST.CDS.2377, bin26.fa_assembly.RAST.CDS.444_mRNA, bin26.fa_assembly.RAST.CDS.444

Subsystem: Folate biosynthesis